1502.338 (emmamglass/Bacterial_Pathogens_GENRE_Database): Inositol phosphate metabolism
Organism: Clostridium perfringens
7 reactions and 6 genes.
The model file names no subsystems; reactions are grouped by the subsystem or pathway that their identifiers have in BiGG, VMH, KEGG or MetaCyc, so a group may be only a fragment of its pathway.
Gene identifiers with a prefix, such as cpe:CPE0090, appear to be sequence matches in KEGG and can belong to other species.

1. D-Chiro-Inositol:Nad+ Oxidoreductase (rxn16798_c), EC 1.1.1.18, 1.1.1.369
   (+)-chiro-inositol + NAD <=> (2R,3R,4S,5S,6R)-2,3,4,5,6-pentahydroxycyclohexanone + NADH + H+  (cytosol)
   Genes: cpe:CPE0090 or cpf:CPF_0088

2. 5-Deoxy-Glucuranate Isomerase (rxn12146_c), EC 5.3.1.-
   5-Deoxy glucuronic acid <=> DKH  (cytosol)
   Genes: cpe:CPE0088

3. ATP:5-dehydro-2-deoxy-D-gluconate 6-phosphotransferase (rxn03023_c), EC 2.7.1.92
   5-Dehydro-2-deoxy-D-gluconate + ATP <=> DKHP + ADP + H+  (cytosol)
   Genes: cpe:CPE0087

4. 2,4,6/3,5-Pentahydroxycyclohexanone hydro-lyase (rxn02007_c), EC 4.2.1.44
   2-Inosose => DKDI + H2O  (cytosol)
   Genes: cpe:CPE0091

5. 3D-(3,5/4)-Trihydroxycyclohexane-1,2-Dione Acylhydrolase (Decyclizing) (rxn12147_c), EC 3.7.1.-, 3.7.1.22
   H+ + 5-Deoxy glucuronic acid => H2O + DKDI  (cytosol)
   Genes: cpe:CPE0089

6. CDPdiacylglycerol:myo-inositol 3-phosphatidyltransferase (rxn06046_c), EC 2.7.8.11
   L-Inositol + CDP-diacylglycerol <=> 1-Phosphatidyl-myo-inositol + CMP + H+  (cytosol)

7. 1-Phosphatidyl-D-myo-inositol inositolphosphohydrolase (rxn06362_c), EC 3.1.4.3, 4.6.1.13
   H2O + 1-Phosphatidyl-myo-inositol <=> H+ + Inositol 1-phosphate + 1,2-Diacyl-sn-glycerol  (cytosol)

Genes: cpe:CPE0090, cpf:CPF_0088, cpe:CPE0088, cpe:CPE0087, cpe:CPE0091, cpe:CPE0089